Model Exported from COBRA Toolbox (duartetorreserick/Genome-scale_metabolic_reconstruction): Phenylalanine, tyrosine and tryptophan biosynthesis
Organism: an organism or community that the file does not name
3 reactions and 4 genes.
The model file names no subsystems; reactions are grouped by the subsystem or pathway that their identifiers have in BiGG, VMH, KEGG or MetaCyc, so a group may be only a fragment of its pathway.

1. 3-DEHYDROQUINATE-SYNTHASE-RXN (_3-DEHYDROQUINATE-SYNTHASE-RXN), EC 4.2.3.4
   3-deoxy-D-arabino-heptulosonate 7-phosphate → phosphate + 3-dehydroquinate  (cytosol)
   Genes: G_PHVUL.002G106700 [PHVUL.002G106700]

2. 3-DEHYDROQUINATE-DEHYDRATASE-RXN (_3-DEHYDROQUINATE-DEHYDRATASE-RXN), EC 4.2.1.10
   3-dehydroquinate → H2O + 3-dehydroshikimate  (cytosol)
   Genes: G_PHVUL.003G035000 [PHVUL.003G035000] or G_PHVUL.002G227400 [PHVUL.002G227400]

3. 2.5.1.19-RXN (_2.5.1.19-RXN)
   phosphoenolpyruvate + shikimate 3-phosphate → phosphate + 5-enolpyruvoyl-shikimate 3-phosphate  (cytosol)
   Genes: G_PHVUL.010G082200 [PHVUL.010G082200]